One subsystem of Model Exported from COBRA Toolbox (arendma/COMMIT), a genome-scale metabolic model of Chlamydomonas reinhardtii: 62 reactions and 30 genes.

1. 3-hydroxyacyl-[acyl-carrier-protein] dehydratase (n-C10:0), EC 2.3.1.-, 2.3.1.85, 2.3.1.86
   (R)-3-Hydroxydecanoyl-[acyl-carrier protein] <-> H2O + trans-Dec-2-enoyl-[acyl-carrier protein]  (chloroplast)
   Genes: (Cre13.g577100.t1.2 and Cre17.g722150.t1.2) or (Cre13.g577100.t1.2 and Cre03.g208050.t1.2)

2. enoyl-[acyl-carrier-protein] reductase (NADH) (n-C10:0), EC 2.3.1.-
   H+ + NADH + trans-Dec-2-enoyl-[acyl-carrier protein] -> Decanoyl-ACP (n-C10:0ACP) + NAD+  (chloroplast)
   Genes: (Cre13.g577100.t1.2 and Cre17.g722150.t1.2) or (Cre13.g577100.t1.2 and Cre06.g294950.t1.1)

3. 3-oxoacyl-[acyl-carrier-protein] synthase (n-C12:0), EC 2.3.1.86
   Decanoyl-ACP (n-C10:0ACP) + Malonyl-[acyl-carrier protein] -> 3-Oxododecanoyl-[acyl-carrier protein] + acyl carrier protein + CO2  (chloroplast)
   Genes: (Cre13.g577100.t1.2 and Cre10.g438050.t1.1) or (Cre13.g577100.t1.2 and Cre17.g722150.t1.2) or (Cre13.g577100.t1.2 and Cre04.g216950.t1.2) or (Cre13.g577100.t1.2 and Cre07.g335300.t1.2) or (Cre13.g577100.t1.2 and Cre11.g467723.t1.1) or (Cre13.g577100.t1.2 and Cre11.g467723.t2.1)

4. 3-oxoacyl-[acyl-carrier-protein] reductase (n-C12:0), EC 1.1.1.100, 2.3.1.-, 2.3.1.85
   3-Oxododecanoyl-[acyl-carrier protein] + H+ + NADPH <-> (R)-3-Hydroxydodecanoyl-[acyl-carrier protein] + NADP+  (chloroplast)
   Genes: (Cre13.g577100.t1.2 and Cre17.g722150.t1.2) or (Cre13.g577100.t1.2 and Cre03.g172000.t1.2) or (Cre13.g577100.t1.2 and Cre03.g213313.t1.1) or (Cre13.g577100.t1.2 and Cre01.g047600.t1.2)

5. 3-hydroxyacyl-[acyl-carrier-protein] dehydratase (n-C12:0), EC 2.3.1.-, 2.3.1.85, 2.3.1.86
   (R)-3-Hydroxydodecanoyl-[acyl-carrier protein] <-> H2O + trans-Dodec-2-enoyl-[acyl-carrier protein]  (chloroplast)
   Genes: (Cre13.g577100.t1.2 and Cre17.g722150.t1.2) or (Cre13.g577100.t1.2 and Cre03.g208050.t1.2)

6. enoyl-[acyl-carrier-protein] reductase (NADH) (n-C12:0), EC 2.3.1.-
   H+ + NADH + trans-Dodec-2-enoyl-[acyl-carrier protein] -> Dodecanoyl-ACP (n-C12:0ACP) + NAD+  (chloroplast)
   Genes: (Cre13.g577100.t1.2 and Cre17.g722150.t1.2) or (Cre13.g577100.t1.2 and Cre06.g294950.t1.1)

7. 3-oxoacyl-[acyl-carrier-protein] synthase (n-C14:0), EC 2.3.1.86
   Dodecanoyl-ACP (n-C12:0ACP) + Malonyl-[acyl-carrier protein] -> 3-Oxotetradecanoyl-[acyl-carrier protein] + acyl carrier protein + CO2  (chloroplast)
   Genes: (Cre13.g577100.t1.2 and Cre10.g438050.t1.1) or (Cre13.g577100.t1.2 and Cre17.g722150.t1.2) or (Cre13.g577100.t1.2 and Cre04.g216950.t1.2) or (Cre13.g577100.t1.2 and Cre07.g335300.t1.2) or (Cre13.g577100.t1.2 and Cre11.g467723.t1.1) or (Cre13.g577100.t1.2 and Cre11.g467723.t2.1)

8. 3-oxoacyl-[acyl-carrier-protein] reductase (n-C14:0), EC 1.1.1.100, 2.3.1.-, 2.3.1.85
   3-Oxotetradecanoyl-[acyl-carrier protein] + H+ + NADPH <-> (R)-3-Hydroxytetradecanoyl-[acyl-carrier protein] + NADP+  (chloroplast)
   Genes: (Cre13.g577100.t1.2 and Cre17.g722150.t1.2) or (Cre13.g577100.t1.2 and Cre03.g172000.t1.2) or (Cre13.g577100.t1.2 and Cre03.g213313.t1.1) or (Cre13.g577100.t1.2 and Cre01.g047600.t1.2)

9. 3-hydroxyacyl-[acyl-carrier-protein] dehydratase (n-C14:0), EC 2.3.1.-, 2.3.1.85, 2.3.1.86
   (R)-3-Hydroxytetradecanoyl-[acyl-carrier protein] <-> H2O + trans-Tetradec-2-enoyl-[acyl-carrier protein]  (chloroplast)
   Genes: Cre13.g577100.t1.2 and Cre17.g722150.t1.2

10. enoyl-[acyl-carrier-protein] reductase (NADH) (n-C14:0), EC 2.3.1.-
   H+ + NADH + trans-Tetradec-2-enoyl-[acyl-carrier protein] -> Myristoyl-ACP (n-C14:0ACP) + NAD+  (chloroplast)
   Genes: (Cre13.g577100.t1.2 and Cre17.g722150.t1.2) or (Cre13.g577100.t1.2 and Cre06.g294950.t1.1)

11. 3-oxoacyl-[acyl-carrier-protein] synthase (n-C16:0), EC 2.3.1.86
   Malonyl-[acyl-carrier protein] + Myristoyl-ACP (n-C14:0ACP) -> 3-Oxohexadecanoyl-[acyl-carrier protein] + acyl carrier protein + CO2  (chloroplast)
   Genes: (Cre13.g577100.t1.2 and Cre10.g438050.t1.1) or (Cre13.g577100.t1.2 and Cre17.g722150.t1.2) or (Cre13.g577100.t1.2 and Cre04.g216950.t1.2) or (Cre13.g577100.t1.2 and Cre07.g335300.t1.2) or (Cre13.g577100.t1.2 and Cre11.g467723.t1.1) or (Cre13.g577100.t1.2 and Cre11.g467723.t2.1)

12. 3-oxoacyl-[acyl-carrier-protein] reductase (n-C16:0), EC 1.1.1.100, 2.3.1.-, 2.3.1.85
   3-Oxohexadecanoyl-[acyl-carrier protein] + H+ + NADPH <-> R-3-hydroxypalmitoyl-[acyl-carrier protein] + NADP+  (chloroplast)
   Genes: (Cre13.g577100.t1.2 and Cre17.g722150.t1.2) or (Cre13.g577100.t1.2 and Cre03.g172000.t1.2) or (Cre13.g577100.t1.2 and Cre03.g213313.t1.1) or (Cre13.g577100.t1.2 and Cre01.g047600.t1.2)

13. 3-hydroxyacyl-[acyl-carrier-protein] dehydratase (n-C16:0), EC 2.3.1.-, 2.3.1.85, 2.3.1.86
   R-3-hydroxypalmitoyl-[acyl-carrier protein] <-> H2O + trans-Hexadec-2-enoyl-[acyl-carrier protein]  (chloroplast)
   Genes: Cre13.g577100.t1.2 and Cre17.g722150.t1.2

14. enoyl-[acyl-carrier-protein] reductase (NADH) (n-C16:0), EC 1.3.1.9
   H+ + NADH + trans-Hexadec-2-enoyl-[acyl-carrier protein] -> NAD+ + Palmitoyl-ACP (n-C16:0ACP)  (chloroplast)
   Genes: (Cre13.g577100.t1.2 and Cre17.g722150.t1.2) or (Cre13.g577100.t1.2 and Cre06.g294950.t1.1)

15. 3-oxoacyl-[acyl-carrier-protein] synthase (n-C18:0), EC 2.3.1.41
   Malonyl-[acyl-carrier protein] + Palmitoyl-ACP (n-C16:0ACP) -> 3-Oxooctadecanoyl-[acyl-carrier protein] + acyl carrier protein + CO2  (chloroplast)
   Genes: (Cre13.g577100.t1.2 and Cre10.g438050.t1.1) or (Cre13.g577100.t1.2 and Cre17.g722150.t1.2) or (Cre13.g577100.t1.2 and Cre04.g216950.t1.2) or (Cre13.g577100.t1.2 and Cre07.g335300.t1.2) or (Cre13.g577100.t1.2 and Cre11.g467723.t1.1) or (Cre13.g577100.t1.2 and Cre11.g467723.t2.1)

16. 3-oxoacyl-[acyl-carrier-protein] reductase (n-C18:0), EC 1.1.1.100
   3-Oxooctadecanoyl-[acyl-carrier protein] + H+ + NADPH -> (R)-3-Hydroxyoctadecanoyl-[acyl-carrier protein] + NADP+  (chloroplast)
   Genes: (Cre13.g577100.t1.2 and Cre17.g722150.t1.2) or (Cre13.g577100.t1.2 and Cre03.g172000.t1.2) or (Cre13.g577100.t1.2 and Cre03.g213313.t1.1) or (Cre13.g577100.t1.2 and Cre01.g047600.t1.2)

17. 3-hydroxyacyl-[acyl-carrier-protein] dehydratase (n-C18:0), EC 2.3.1.-, 4.2.1.-, 4.2.1.61
   (R)-3-Hydroxyoctadecanoyl-[acyl-carrier protein] -> H2O + trans-octadec-2-enoyl-[acyl-carrier protein]  (chloroplast)
   Genes: Cre13.g577100.t1.2 and Cre17.g722150.t1.2

18. enoyl-[acyl-carrier-protein] reductase (NADH) (n-C18:0), EC 1.3.1.9
   H+ + NADH + trans-octadec-2-enoyl-[acyl-carrier protein] -> NAD+ + Octadecanoyl-ACP (n-C18:0ACP)  (chloroplast)
   Genes: (Cre13.g577100.t1.2 and Cre17.g722150.t1.2) or (Cre13.g577100.t1.2 and Cre06.g294950.t1.1)

19. stearoyl-[acyl-carrier-protein] delta9-desaturase ((9Z)-n-C18:1)
   Oxidized ferredoxin + 4 NADPH + O2 + Octadecanoyl-ACP (n-C18:0ACP) -> Reduced ferredoxin + 2 H2O + 4 NADP+ + cis-octadec-9-enoyl-[acyl-carrier protein] ((9Z)-n-C18:1)  (chloroplast)
   Genes: (Cre13.g577100.t1.2 and Cre17.g701700.t1.2 and Cre16.g658400.t1.2) or (Cre13.g577100.t1.2 and Cre17.g701700.t2.1 and Cre16.g658400.t1.2) or (Cre13.g577100.t1.2 and Cre14.g630883.t1.1 and Cre16.g658400.t1.2) or (Cre13.g577100.t1.2 and Cre17.g701700.t1.2 and Cre17.g700950.t1.2) or (Cre13.g577100.t1.2 and Cre17.g701700.t2.1 and Cre17.g700950.t1.2) or (Cre13.g577100.t1.2 and Cre14.g630883.t1.1 and Cre17.g700950.t1.2) or (Cre13.g577100.t1.2 and Cre17.g701700.t1.2 and Cre03.g183850.t1.2) or (Cre13.g577100.t1.2 and Cre17.g701700.t2.1 and Cre03.g183850.t1.2) or (Cre13.g577100.t1.2 and Cre14.g630883.t1.1 and Cre03.g183850.t1.2) or (Cre13.g577100.t1.2 and Cre17.g701700.t1.2 and Cre06.g306350.t1.2) or (Cre13.g577100.t1.2 and Cre17.g701700.t2.1 and Cre06.g306350.t1.2) or (Cre13.g577100.t1.2 and Cre14.g630883.t1.1 and Cre06.g306350.t1.2) or (Cre13.g577100.t1.2 and Cre17.g701700.t1.2 and Cre07.g334800.t2.1) or (Cre13.g577100.t1.2 and Cre17.g701700.t2.1 and Cre07.g334800.t2.1) or (Cre13.g577100.t1.2 and Cre14.g630883.t1.1 and Cre07.g334800.t2.1)

20. oleoyl-[acyl-carrier-protein] hydrolase ((9Z)-n-C18:1)
   H2O + cis-octadec-9-enoyl-[acyl-carrier protein] ((9Z)-n-C18:1) -> acyl carrier protein + H+ + octadecenoate (18:1(9Z))  (chloroplast)
   Genes: (Cre13.g577100.t1.2 and Cre06.g256750.t1.2) or (Cre13.g577100.t1.2 and Cre09.g388900.t1.2)

21. malonyl-CoA:[acyl-carrier-protein] S-malonyltransferase, EC 2.3.1.-, 2.3.1.0, 2.3.1.39
   acyl carrier protein + Malonyl-CoA <-> CoA + Malonyl-[acyl-carrier protein]  (chloroplast)
   Genes: (Cre13.g577100.t1.2 and Cre14.g621650.t1.1) or (Cre13.g577100.t1.2 and Cre17.g722150.t1.2) or (Cre13.g577100.t1.2 and Cre02.g088250.t1.2)

22. 3-oxoacyl-[acyl-carrier-protein] synthase (n-C10:0), EC 2.3.1.86
   Malonyl-[acyl-carrier protein] + Octanoyl-ACP (n-C8:0ACP) -> 3-Oxodecanoyl-[acyl-carrier protein] + acyl carrier protein + CO2  (chloroplast)
   Genes: (Cre13.g577100.t1.2 and Cre10.g438050.t1.1) or (Cre13.g577100.t1.2 and Cre17.g722150.t1.2) or (Cre13.g577100.t1.2 and Cre04.g216950.t1.2) or (Cre13.g577100.t1.2 and Cre07.g335300.t1.2) or (Cre13.g577100.t1.2 and Cre11.g467723.t1.1) or (Cre13.g577100.t1.2 and Cre11.g467723.t2.1)

23. 3-oxoacyl-[acyl-carrier-protein] reductase (n-C10:0), EC 1.1.1.100, 2.3.1.-, 2.3.1.85
   3-Oxodecanoyl-[acyl-carrier protein] + H+ + NADPH <-> (R)-3-Hydroxydecanoyl-[acyl-carrier protein] + NADP+  (chloroplast)
   Genes: (Cre13.g577100.t1.2 and Cre17.g722150.t1.2) or (Cre13.g577100.t1.2 and Cre03.g172000.t1.2) or (Cre13.g577100.t1.2 and Cre03.g213313.t1.1) or (Cre13.g577100.t1.2 and Cre01.g047600.t1.2)

24. beta-ketoacyl-acyl-carrier-protein synthase III, EC 2.3.1.-, 2.3.1.179, 2.3.1.180
   Acetyl-CoA + acyl carrier protein -> Acetyl-ACP + CoA  (chloroplast)
   Genes: (Cre13.g577100.t1.2 and Cre17.g722150.t1.2) or (Cre13.g577100.t1.2 and Cre04.g216950.t1.2)

25. beta-ketoacyl-ACP synthase, EC 2.3.1.-, 2.3.1.179, 2.3.1.180
   Acetyl-ACP + Malonyl-[acyl-carrier protein] -> acyl carrier protein + Acetoacetyl-ACP + CO2  (chloroplast)
   Genes: (Cre13.g577100.t1.2 and Cre10.g438050.t1.1) or (Cre13.g577100.t1.2 and Cre17.g722150.t1.2) or (Cre13.g577100.t1.2 and Cre04.g216950.t1.2) or (Cre13.g577100.t1.2 and Cre07.g335300.t1.2) or (Cre13.g577100.t1.2 and Cre11.g467723.t1.1) or (Cre13.g577100.t1.2 and Cre11.g467723.t2.1)

26. 3-oxoacyl-[acyl-carrier-protein] reductase (n-C4:0), EC 1.1.1.100
   Acetoacetyl-ACP + H+ + NADPH <-> (R)-3-Hydroxybutanoyl-[acyl-carrier protein] + NADP+  (chloroplast)
   Genes: (Cre13.g577100.t1.2 and Cre17.g722150.t1.2) or (Cre13.g577100.t1.2 and Cre03.g172000.t1.2) or (Cre13.g577100.t1.2 and Cre03.g213313.t1.1) or (Cre13.g577100.t1.2 and Cre01.g047600.t1.2)

27. 3-hydroxyacyl-[acyl-carrier-protein] dehydratase (n-C4:0), EC 4.2.1.58
   (R)-3-Hydroxybutanoyl-[acyl-carrier protein] <-> But-2-enoyl-[acyl-carrier protein] + H2O  (chloroplast)
   Genes: Cre13.g577100.t1.2 and Cre17.g722150.t1.2

28. enoyl-[acyl-carrier-protein] reductase (NADH) (n-C4:0), EC 2.3.1.-
   But-2-enoyl-[acyl-carrier protein] + H+ + NADH -> Butyryl-ACP (n-C4:0ACP) + NAD+  (chloroplast)
   Genes: (Cre13.g577100.t1.2 and Cre17.g722150.t1.2) or (Cre13.g577100.t1.2 and Cre06.g294950.t1.1)

29. 3-oxoacyl-[acyl-carrier-protein] synthase (n-C6:0), EC 2.3.1.86
   Butyryl-ACP (n-C4:0ACP) + Malonyl-[acyl-carrier protein] -> 3-Oxohexanoyl-[acyl-carrier protein] + acyl carrier protein + CO2  (chloroplast)
   Genes: (Cre13.g577100.t1.2 and Cre10.g438050.t1.1) or (Cre13.g577100.t1.2 and Cre17.g722150.t1.2) or (Cre13.g577100.t1.2 and Cre04.g216950.t1.2) or (Cre13.g577100.t1.2 and Cre07.g335300.t1.2) or (Cre13.g577100.t1.2 and Cre11.g467723.t1.1) or (Cre13.g577100.t1.2 and Cre11.g467723.t2.1)

30. 3-oxoacyl-[acyl-carrier-protein] reductase (n-C6:0), EC 1.1.1.100, 2.3.1.-, 2.3.1.85
   3-Oxohexanoyl-[acyl-carrier protein] + H+ + NADPH <-> (R)-3-Hydroxyhexanoyl-[acyl-carrier protein] + NADP+  (chloroplast)
   Genes: (Cre13.g577100.t1.2 and Cre17.g722150.t1.2) or (Cre13.g577100.t1.2 and Cre03.g172000.t1.2) or (Cre13.g577100.t1.2 and Cre03.g213313.t1.1) or (Cre13.g577100.t1.2 and Cre01.g047600.t1.2)

31. 3-hydroxyacyl-[acyl-carrier-protein] dehydratase (n-C6:0), EC 2.3.1.-, 2.3.1.85, 2.3.1.86
   (R)-3-Hydroxyhexanoyl-[acyl-carrier protein] <-> H2O + trans-Hex-2-enoyl-[acyl-carrier protein]  (chloroplast)
   Genes: Cre13.g577100.t1.2 and Cre17.g722150.t1.2

32. enoyl-[acyl-carrier-protein] reductase (NADH) (n-C6:0), EC 2.3.1.-
   H+ + NADH + trans-Hex-2-enoyl-[acyl-carrier protein] -> Hexanoyl-ACP (n-C6:0ACP) + NAD+  (chloroplast)
   Genes: (Cre13.g577100.t1.2 and Cre17.g722150.t1.2) or (Cre13.g577100.t1.2 and Cre06.g294950.t1.1)

33. 3-oxoacyl-[acyl-carrier-protein] synthase (n-C8:0), EC 2.3.1.86
   Hexanoyl-ACP (n-C6:0ACP) + Malonyl-[acyl-carrier protein] -> 3-Oxooctanoyl-[acyl-carrier protein] + acyl carrier protein + CO2  (chloroplast)
   Genes: (Cre13.g577100.t1.2 and Cre10.g438050.t1.1) or (Cre13.g577100.t1.2 and Cre17.g722150.t1.2) or (Cre13.g577100.t1.2 and Cre04.g216950.t1.2) or (Cre13.g577100.t1.2 and Cre07.g335300.t1.2) or (Cre13.g577100.t1.2 and Cre11.g467723.t1.1) or (Cre13.g577100.t1.2 and Cre11.g467723.t2.1)

34. 3-oxoacyl-[acyl-carrier-protein] reductase (n-C8:0), EC 1.1.1.100, 2.3.1.-, 2.3.1.85
   3-Oxooctanoyl-[acyl-carrier protein] + H+ + NADPH <-> (R)-3-Hydroxyoctanoyl-[acyl-carrier protein] + NADP+  (chloroplast)
   Genes: (Cre13.g577100.t1.2 and Cre17.g722150.t1.2) or (Cre13.g577100.t1.2 and Cre03.g172000.t1.2) or (Cre13.g577100.t1.2 and Cre03.g213313.t1.1) or (Cre13.g577100.t1.2 and Cre01.g047600.t1.2)

35. 3-hydroxyacyl-[acyl-carrier-protein] dehydratase (n-C8:0), EC 2.3.1.-, 2.3.1.85, 2.3.1.86
   (R)-3-Hydroxyoctanoyl-[acyl-carrier protein] <-> H2O + trans-Oct-2-enoyl-[acyl-carrier protein]  (chloroplast)
   Genes: (Cre13.g577100.t1.2 and Cre17.g722150.t1.2) or (Cre13.g577100.t1.2 and Cre03.g208050.t1.2)

36. enoyl-[acyl-carrier-protein] reductase (NADH) (n-C8:0), EC 2.3.1.-
   H+ + NADH + trans-Oct-2-enoyl-[acyl-carrier protein] -> NAD+ + Octanoyl-ACP (n-C8:0ACP)  (chloroplast)
   Genes: (Cre13.g577100.t1.2 and Cre17.g722150.t1.2) or (Cre13.g577100.t1.2 and Cre06.g294950.t1.1)

37. fatty-acyl-ACP hydrolase (n-C8:0), EC 3.1.2.21
   H2O + Octanoyl-ACP (n-C8:0ACP) -> acyl carrier protein + H+ + octanoate (n-C8:0)  (chloroplast)
   Genes: (Cre13.g577100.t1.2 and Cre06.g256750.t1.2) or (Cre13.g577100.t1.2 and Cre09.g388900.t1.2)

38. enoyl-[acyl-carrier-protein] reductase (NADPH) (n-C8:0), EC 2.3.1.86
   H+ + NADPH + trans-Oct-2-enoyl-[acyl-carrier protein] -> NADP+ + Octanoyl-ACP (n-C8:0ACP)  (chloroplast)
   Genes: (Cre13.g577100.t1.2 and Cre01.g035350.t1.2) or (Cre13.g577100.t1.2 and Cre17.g722150.t1.2)

39. enoyl-[acyl-carrier-protein] reductase (NADPH) (n-C6:0), EC 2.3.1.86
   H+ + NADPH + trans-Hex-2-enoyl-[acyl-carrier protein] -> Hexanoyl-ACP (n-C6:0ACP) + NADP+  (chloroplast)
   Genes: (Cre13.g577100.t1.2 and Cre01.g035350.t1.2) or (Cre13.g577100.t1.2 and Cre17.g722150.t1.2)

40. enoyl-[acyl-carrier-protein] reductase (NADPH) (n-C4:0), EC 2.3.1.86
   But-2-enoyl-[acyl-carrier protein] + H+ + NADPH -> Butyryl-ACP (n-C4:0ACP) + NADP+  (chloroplast)
   Genes: Cre01.g035350.t1.2 and Cre13.g577100.t1.2

41. 3-oxoacyl-[acyl-carrier-protein] synthase ((11Z)-n-C18:1), EC 2.3.1.179
   H+ + cis-hexadec-9-enoyl-[acyl-carrier protein] ((9Z)-n-C16:1) + Malonyl-[acyl-carrier protein] -> 3-oxo-cis-vacc-11-enoyl-[acyl-carrier protein] + acyl carrier protein + CO2  (chloroplast)
   Genes: (Cre13.g577100.t1.2 and Cre10.g438050.t1.1) or (Cre13.g577100.t1.2 and Cre17.g722150.t1.2) or (Cre13.g577100.t1.2 and Cre04.g216950.t1.2) or (Cre13.g577100.t1.2 and Cre07.g335300.t1.2) or (Cre13.g577100.t1.2 and Cre11.g467723.t1.1) or (Cre13.g577100.t1.2 and Cre11.g467723.t2.1)

42. 3-oxoacyl-[acyl-carrier-protein] reductase ((11Z)-n-C18:1), EC 1.1.1.100
   3-oxo-cis-vacc-11-enoyl-[acyl-carrier protein] + NADPH -> (R)-3-hydroxy-cis-vacc-11-enoyl-[acyl-carrier protein] + NADP+  (chloroplast)
   Genes: (Cre13.g577100.t1.2 and Cre17.g722150.t1.2) or (Cre13.g577100.t1.2 and Cre03.g172000.t1.2) or (Cre13.g577100.t1.2 and Cre03.g213313.t1.1) or (Cre13.g577100.t1.2 and Cre01.g047600.t1.2)

43. 3-hydroxyacyl-[acyl-carrier-protein] dehydratase ((11Z)-n-C18:1), EC 4.2.1.61
   (R)-3-hydroxy-cis-vacc-11-enoyl-[acyl-carrier protein] -> H2O + trans-3-cis-11-vacceoyl-[acyl-carrier protein]  (chloroplast)
   Genes: Cre13.g577100.t1.2 and Cre17.g722150.t1.2

44. enoyl-[acyl-carrier-protein] reductase (NADH) ((11Z)-n-C18:1), EC 1.3.1.9
   H+ + NADH + trans-3-cis-11-vacceoyl-[acyl-carrier protein] -> NAD+ + cis-octadec-11-enoyl-[acyl-carrier protein] ((11Z)-n-C18:1)  (chloroplast)
   Genes: (Cre13.g577100.t1.2 and Cre17.g722150.t1.2) or (Cre13.g577100.t1.2 and Cre06.g294950.t1.1)

45. oleoyl-[acyl-carrier-protein] hydrolase ((11Z)-n-C18:1), EC 3.1.2.14
   H2O + cis-octadec-11-enoyl-[acyl-carrier protein] ((11Z)-n-C18:1) -> acyl carrier protein + H+ + octadecenoate (18:1(11Z))  (chloroplast)
   Genes: (Cre13.g577100.t1.2 and Cre06.g256750.t1.2) or (Cre13.g577100.t1.2 and Cre09.g388900.t1.2)

46. enoyl-[acyl-carrier-protein] reductase (NADPH) ((11Z)-n-C18:1), EC 1.3.1.10
   H+ + NADPH + trans-3-cis-11-vacceoyl-[acyl-carrier protein] -> NADP+ + cis-octadec-11-enoyl-[acyl-carrier protein] ((11Z)-n-C18:1)  (chloroplast)
   Genes: (Cre13.g577100.t1.2 and Cre01.g035350.t1.2) or (Cre13.g577100.t1.2 and Cre17.g722150.t1.2)

47. fatty-acyl-ACP hydrolase (n-C18:0), EC 3.1.2.14
   H2O + Octadecanoyl-ACP (n-C18:0ACP) -> acyl carrier protein + H+ + octadecanoate (n-C18:0)  (chloroplast)
   Genes: (Cre13.g577100.t1.2 and Cre17.g722150.t1.2) or (Cre13.g577100.t1.2 and Cre06.g256750.t1.2) or (Cre13.g577100.t1.2 and Cre09.g388900.t1.2)

48. acyl-[acyl-carrier-protein] delta9-desaturase ((9Z)-n-C16:1)
   Oxidized ferredoxin + 4 NADPH + O2 + Palmitoyl-ACP (n-C16:0ACP) -> Reduced ferredoxin + 2 H2O + cis-hexadec-9-enoyl-[acyl-carrier protein] ((9Z)-n-C16:1) + 4 NADP+  (chloroplast)
   Genes: (Cre13.g577100.t1.2 and Cre17.g701700.t1.2 and Cre16.g658400.t1.2) or (Cre13.g577100.t1.2 and Cre17.g701700.t2.1 and Cre16.g658400.t1.2) or (Cre13.g577100.t1.2 and Cre14.g630883.t1.1 and Cre16.g658400.t1.2) or (Cre13.g577100.t1.2 and Cre17.g701700.t1.2 and Cre17.g700950.t1.2) or (Cre13.g577100.t1.2 and Cre17.g701700.t2.1 and Cre17.g700950.t1.2) or (Cre13.g577100.t1.2 and Cre14.g630883.t1.1 and Cre17.g700950.t1.2) or (Cre13.g577100.t1.2 and Cre17.g701700.t1.2 and Cre03.g183850.t1.2) or (Cre13.g577100.t1.2 and Cre17.g701700.t2.1 and Cre03.g183850.t1.2) or (Cre13.g577100.t1.2 and Cre14.g630883.t1.1 and Cre03.g183850.t1.2) or (Cre13.g577100.t1.2 and Cre17.g701700.t1.2 and Cre06.g306350.t1.2) or (Cre13.g577100.t1.2 and Cre17.g701700.t2.1 and Cre06.g306350.t1.2) or (Cre13.g577100.t1.2 and Cre14.g630883.t1.1 and Cre06.g306350.t1.2) or (Cre13.g577100.t1.2 and Cre17.g701700.t1.2 and Cre07.g334800.t2.1) or (Cre13.g577100.t1.2 and Cre17.g701700.t2.1 and Cre07.g334800.t2.1) or (Cre13.g577100.t1.2 and Cre14.g630883.t1.1 and Cre07.g334800.t2.1)

49. fatty-acyl-ACP hydrolase ((9Z)-n-C16:1), EC 3.1.2.14
   H2O + cis-hexadec-9-enoyl-[acyl-carrier protein] ((9Z)-n-C16:1) -> acyl carrier protein + H+ + Hexadecenoate (16:1(9Z))  (chloroplast)
   Genes: (Cre13.g577100.t1.2 and Cre06.g256750.t1.2) or (Cre13.g577100.t1.2 and Cre09.g388900.t1.2)

50. fatty-acyl-ACP hydrolase (n-C16:0), EC 3.1.2.14
   H2O + Palmitoyl-ACP (n-C16:0ACP) -> acyl carrier protein + H+ + Hexadecanoate (n-C16:0)  (chloroplast)
   Genes: (Cre13.g577100.t1.2 and Cre17.g722150.t1.2) or (Cre13.g577100.t1.2 and Cre06.g256750.t1.2) or (Cre13.g577100.t1.2 and Cre09.g388900.t1.2)

51. enoyl-[acyl-carrier-protein] reductase (NADPH) (n-C16:0), EC 1.3.1.10
   H+ + NADPH + trans-Hexadec-2-enoyl-[acyl-carrier protein] -> NADP+ + Palmitoyl-ACP (n-C16:0ACP)  (chloroplast)
   Genes: (Cre13.g577100.t1.2 and Cre01.g035350.t1.2) or (Cre13.g577100.t1.2 and Cre17.g722150.t1.2)

52. fatty-acyl-ACP hydrolase (n-C14:0), EC 3.1.2.14
   H2O + Myristoyl-ACP (n-C14:0ACP) -> acyl carrier protein + H+ + tetradecanoate (n-C14:0)  (chloroplast)
   Genes: (Cre13.g577100.t1.2 and Cre06.g256750.t1.2) or (Cre13.g577100.t1.2 and Cre09.g388900.t1.2)

53. enoyl-[acyl-carrier-protein] reductase (NADPH) (n-C14:0), EC 2.3.1.86
   H+ + NADPH + trans-Tetradec-2-enoyl-[acyl-carrier protein] -> Myristoyl-ACP (n-C14:0ACP) + NADP+  (chloroplast)
   Genes: (Cre13.g577100.t1.2 and Cre01.g035350.t1.2) or (Cre13.g577100.t1.2 and Cre17.g722150.t1.2)

54. fatty-acyl-ACP hydrolase (n-C12:0), EC 3.1.2.21
   Dodecanoyl-ACP (n-C12:0ACP) + H2O -> acyl carrier protein + Dodecanoate (n-C12:0) + H+  (chloroplast)
   Genes: (Cre13.g577100.t1.2 and Cre06.g256750.t1.2) or (Cre13.g577100.t1.2 and Cre09.g388900.t1.2)

55. enoyl-[acyl-carrier-protein] reductase (NADPH) (n-C12:0), EC 2.3.1.86
   H+ + NADPH + trans-Dodec-2-enoyl-[acyl-carrier protein] -> Dodecanoyl-ACP (n-C12:0ACP) + NADP+  (chloroplast)
   Genes: (Cre13.g577100.t1.2 and Cre01.g035350.t1.2) or (Cre13.g577100.t1.2 and Cre17.g722150.t1.2)

56. fatty-acyl-ACP hydrolase (n-C10:0), EC 3.1.2.21
   Decanoyl-ACP (n-C10:0ACP) + H2O -> acyl carrier protein + Decanoate (n-C10:0) + H+  (chloroplast)
   Genes: (Cre13.g577100.t1.2 and Cre06.g256750.t1.2) or (Cre13.g577100.t1.2 and Cre09.g388900.t1.2)

57. enoyl-[acyl-carrier-protein] reductase (NADPH) (n-C10:0), EC 2.3.1.86
   H+ + NADPH + trans-Dec-2-enoyl-[acyl-carrier protein] -> Decanoyl-ACP (n-C10:0ACP) + NADP+  (chloroplast)
   Genes: (Cre13.g577100.t1.2 and Cre01.g035350.t1.2) or (Cre13.g577100.t1.2 and Cre17.g722150.t1.2)

58. acetyl-CoA carboxylase (biotin-dependent), EC 6.4.1.2
   Acetyl-CoA + Carboxybiotin-carboxyl-carrier protein + H+ <-> Holo-[carboxylase] + Malonyl-CoA  (chloroplast)
   Genes: (Cre17.g715250.t1.2 and Cre12.g484000.t1.2) or (Cre08.g373050.t1.1 and Cre12.g484000.t1.2) or (Cre17.g715250.t1.2 and Cre12.g519100.t1.2) or (Cre08.g373050.t1.1 and Cre12.g519100.t1.2) or (Cre17.g715250.t1.2 and Cre08.g359350.t1.2) or (Cre08.g373050.t1.1 and Cre08.g359350.t1.2)

59. biotin carboxylase, EC 6.3.4.14, 6.4.1.1
   ATP + Holo-[carboxylase] + Bicarbonate -> ADP + Carboxybiotin-carboxyl-carrier protein + H+ + Phosphate  (chloroplast)
   Genes: (Cre08.g359350.t1.2 and Cre08.g373050.t1.1) or (Cre08.g359350.t1.2 and Cre17.g715250.t1.2)

60. acetyl-CoA carboxylase (biotin-dependent)
   Acetyl-CoA + Carboxybiotin-carboxyl-carrier protein + H+ <-> Holo-[carboxylase] + Malonyl-CoA  (mitochondria)
   Genes: (Cre17.g715250.t1.2 and Cre12.g484000.t1.2) or (Cre17.g715250.t1.2 and Cre12.g519100.t1.2) or (Cre17.g715250.t1.2 and Cre08.g359350.t1.2)

61. biotin carboxylase
   ATP + Holo-[carboxylase] + Bicarbonate -> ADP + Carboxybiotin-carboxyl-carrier protein + H+ + Phosphate  (mitochondria)
   Genes: (Cre08.g359350.t1.2 and Cre08.g373050.t1.1) or (Cre08.g359350.t1.2 and Cre17.g715250.t1.2)

62. malonyl-CoA:[acyl-carrier-protein] S-malonyltransferase, EC 2.3.1.-, 2.3.1.0, 2.3.1.39
   acyl carrier protein + Malonyl-CoA <-> CoA + Malonyl-[acyl-carrier protein]  (mitochondria)
   Genes: (Cre13.g577100.t1.2 and Cre14.g621650.t1.1) or (Cre13.g577100.t1.2 and Cre17.g722150.t1.2) or (Cre13.g577100.t1.2 and Cre02.g088250.t1.2)

Subsystem: Fatty acid biosynthesis